A KEGG organism pathway
Organism: Cucurbita pepo subsp. pepo (vegetable marrow) (Eukaryotes > Plants > Eudicots > Cucumber family) (part 5 of 6)
Genes are placed on KEGG's reference pathway by orthology. The organism may not use every step.

Further reactions
  1,2-Diacyl-sn-glycerol <=> Phosphatidate. Phosphatidate + H2O <=> 1,2-Diacyl-sn-glycerol + Orthophosphate (R02239, EC 3.1.3.4). Catalysed by phosphatidate phosphatase LPIN: 111782023, 111791707, 111798705, 111799799, 111804850; diacylglycerol diphosphate phosphatase / phosphatidate phosphatase: 111785038, 111789419, 111798169, 111802184, 111802751.
  Phosphatidylserine <=> Phosphatidylethanolamine. Phosphatidylserine <=> Phosphatidylethanolamine + CO2 (R02055, EC 4.1.1.65). Catalysed by phosphatidylserine decarboxylase: PSD1 (111794827), 111811391.
  Phosphatidylethanolamine <=> Phosphatidate. Phosphatidylethanolamine + H2O <=> Ethanolamine + Phosphatidate (R02051, EC 3.1.4.4). Catalysed by phospholipase D1/2: 111778323, 111778447, PLDP1 (111778969), 111781332, 111785744, 111788025, PLDEPSILON (111789290), 111801065, PLDDELTA (111803612), 111804705, 111804862, 111805228, 111807388, 111807823; phospholipase D3/4: 111797613.
  Phosphatidate <=> CDP-diacylglycerol. CTP + Phosphatidate <=> Diphosphate + CDP-diacylglycerol (R01799, EC 2.7.7.41). Catalysed by phosphatidate cytidylyltransferase: 111780899, 111782534, 111802706, 111804014, CDS4 (111806579).
  Phosphatidylcholine <=> Phosphatidate. Phosphatidylcholine + H2O <=> Phosphatidate + Choline (R01310, EC 3.1.4.4). Catalysed by phospholipase D1/2: 111778323, 111778447, PLDP1, 111781332, 111785744, 111788025, PLDEPSILON, 111801065, PLDDELTA, 111804705, 111804862, 111805228, 111807388, 111807823; phospholipase D3/4: 111797613.
  Phosphatidate <=> 1-Acyl-sn-glycerol 3-phosphate. Phosphatidate + CoA <=> 1-Acyl-sn-glycerol 3-phosphate + Acyl-CoA (R02241, EC 2.3.1.51). Catalysed by 1-acyl-sn-glycerol-3-phosphate acyltransferase: 111797218, 111811926; lysocardiolipin and lysophospholipid acyltransferase: LPAT5 (111792760), 111798556, 111805102; lysophospholipid acyltransferase: 111800708, 111810064; lysophosphatidic acid acyltransferase / lysophosphatidylinositol acyltransferase: 111789304, 111791143, 111793995; TAG lipase / steryl ester hydrolase / phospholipase A2 / LPA acyltransferase: 111781840, 111803394.
  Phosphatidylcholine <=> 1,2-Diacyl-sn-glycerol. Phosphatidylcholine + H2O <=> 1,2-Diacyl-sn-glycerol + Choline phosphate (R01312, EC 3.1.4.3). Catalysed by phospholipase C: 111779610, 111780076, NPC2 (111780360), 111780425, 111780521, 111793574, NPC1 (111794429).
  1,2-Diacyl-sn-glycerol <=> Phosphatidate. ATP + 1,2-Diacyl-sn-glycerol <=> ADP + Phosphatidate (R02240, EC 2.7.1.107). Catalysed by diacylglycerol kinase (ATP): 111777466, 111780136, 111783055, 111788621, 111799130, 111805326, 111810862.
  Links 1,2-Diacyl-sn-glycerol and Triacylglycerol. Phospholipid + 1,2-Diacyl-sn-glycerol <=> Lysophospholipid + Triacylglycerol (R05333, EC 2.3.1.158). Catalysed by phospholipid:diacylglycerol acyltransferase: 111777293, 111778524, 111807354.
  Links Triacylglycerol and 1,2-Diacyl-sn-glycerol. Triacylglycerol + CoA <=> 1,2-Diacyl-sn-glycerol + Acyl-CoA (R02251, EC 2.3.1.20). Catalysed by diacylglycerol O-acyltransferase 1: TAG1 (111805863); diacylglycerol O-acyltransferase 2, plant: DGAT2 (111810372); diacylglycerol O-acyltransferase 3, plant: 111790873, 111800477; diacylglycerol/phytol O-acyltransferase: 111789803, 111792159, 111798315, PES1 (111805301).
  Links 1,2-Diacyl-sn-glycerol and Sulfoquinovosyldiacylglycerol. UDP-6-sulfoquinovose + 1,2-Diacyl-sn-glycerol <=> Sulfoquinovosyldiacylglycerol + UDP (R06867). Catalysed by sulfoquinovosyltransferase: 111791520, 111800284.
  Phosphatidylcholine <=> (9Z,12Z,15Z)-Octadecatrienoic acid. Phosphatidylcholine + H2O <=> 1-Acyl-sn-glycero-3-phosphocholine + (9Z,12Z,15Z)-Octadecatrienoic acid (R07859, EC 3.1.1.4). Catalysed by secretory phospholipase A2: PLA2-ALPHA (111792569); TAG lipase / steryl ester hydrolase / phospholipase A2 / LPA acyltransferase: 111781840, 111803394.
  Phosphatidylcholine <=> (9Z,12Z,15Z)-Octadecatrienoic acid. Phosphatidylcholine + H2O <=> 2-Acyl-sn-glycero-3-phosphocholine + (9Z,12Z,15Z)-Octadecatrienoic acid (R07860, EC 3.1.1.32). Catalysed by phospholipase A1: 111778833, DAD1 (111800086); phospholipase A1: 111801912, LCAT3 (111805777).
  Phosphatidylethanolamine <=> 1,2-Diacyl-sn-glycerol. Phosphatidylethanolamine + H2O <=> 1,2-Diacyl-sn-glycerol + Ethanolamine phosphate (R02052, EC 3.1.4.3, 3.1.4.62). Catalysed by phospholipase C: 111779610, 111780076, NPC2, 111780425, 111780521, 111793574, NPC1; ceramide phosphoethanolamine synthase / phosphatidylethanolamine phospholipase C: 111781018, 111790219, 111801060.
  Phosphatidyl-N-methylethanolamine <=> Phosphatidyl-N-dimethylethanolamine. S-Adenosyl-L-methionine + Phosphatidyl-N-methylethanolamine <=> S-Adenosyl-L-homocysteine + Phosphatidyl-N-dimethylethanolamine (R03424, EC 2.1.1.71). Catalysed by phosphatidyl-N-methylethanolamine N-methyltransferase: PLMT (111787888).
  Phosphatidyl-N-dimethylethanolamine <=> Phosphatidylcholine. S-Adenosyl-L-methionine + Phosphatidyl-N-dimethylethanolamine <=> S-Adenosyl-L-homocysteine + Phosphatidylcholine (R01320, EC 2.1.1.71). Catalysed by phosphatidyl-N-methylethanolamine N-methyltransferase: PLMT.
  Phosphatidylethanolamine <=> 1,2-Diacyl-sn-glycerol. CDP-ethanolamine + 1,2-Diacyl-sn-glycerol <=> CMP + Phosphatidylethanolamine (R02057, EC 2.7.8.1). Catalysed by ethanolaminephosphotransferase: 111776350, 111809403, 111811337.
  Phosphatidylserine <=> Phosphatidylethanolamine. Phosphatidylethanolamine + L-Serine <=> Phosphatidylserine + Ethanolamine (R07376, EC 2.7.8.29). Catalysed by phosphatidylserine synthase 2: 111784319, 111784552, 111801353, 111805286, 111808977.
  ADP <=> ATP. ATP + NDP <=> ADP + Nucleoside triphosphate (R00331, EC 2.7.4.6). Catalysed by nucleoside-diphosphate kinase: 111778974, 111782527, NDPK1 (111800652), 111802571.
  L-Ornithine <=> L-Glutamate 5-semialdehyde. L-Ornithine + 2-Oxoglutarate <=> L-Glutamate 5-semialdehyde + L-Glutamate (R00667, EC 2.6.1.13). Catalysed by ornithine--oxo-acid transaminase: 111783359, 111802343.
  L-Glutamate 5-semialdehyde <=> L-Glutamyl 5-phosphate. L-Glutamate 5-semialdehyde + Orthophosphate + NADP+ <=> L-Glutamyl 5-phosphate + NADPH + H+ (R03313, EC 1.2.1.41). Catalysed by delta-1-pyrroline-5-carboxylate synthetase: 111791841, 111805552, 111808864.
  N-Acetyl-L-glutamate 5-semialdehyde <=> N-Acetyl-L-glutamate 5-phosphate. N-Acetyl-L-glutamate 5-semialdehyde + Orthophosphate + NADP+ <=> N-Acetyl-L-glutamate 5-phosphate + NADPH + H+ (R03443, EC 1.2.1.38). Catalysed by N-acetyl-gamma-glutamyl-phosphate reductase: 111795615.
  L-Ornithine <=> Putrescine. L-Ornithine <=> Putrescine + CO2 (R00670, EC 4.1.1.17). Catalysed by ornithine decarboxylase: 111798766, 111798957.
  N-Methylputrescine <=> 1-Methylpyrrolinium. N-Methylputrescine + Oxygen + H+ <=> 1-Methylpyrrolinium + Hydrogen peroxide + Ammonia (R04027, EC 1.4.3.21). Catalysed by primary-amine oxidase: 111779270, 111780456, 111793197, 111795376, 111806422, 111806645, 111806978.
  S-Adenosylmethioninamine + Putrescine <=> Spermidine. S-Adenosylmethioninamine + Putrescine <=> 5'-Methylthioadenosine + Spermidine (R01920, EC 2.5.1.16). Catalysed by spermidine synthase: 111779999, 111783151, 111790066, 111794892, 111798004, 111802086, 111802265.
  sn-Glycerol 3-phosphate <=> Glycerone phosphate. sn-Glycerol 3-phosphate + NAD+ <=> Glycerone phosphate + NADH + H+ (R00842, EC 1.1.1.8). Catalysed by glycerol-3-phosphate dehydrogenase (NAD+): GLY1 (111787954), 111797319, GPDHC1 (111803859), 111808004, 111809129.
  sn-Glycerol 3-phosphate <=> Glycerone phosphate. sn-Glycerol 3-phosphate + FAD <=> Glycerone phosphate + FADH2 (R00848, EC 1.1.5.3). Catalysed by glycerol-3-phosphate dehydrogenase: 111793449, SDP6 (111809039).
  sn-Glycerol 3-phosphate <=> 1-Acyl-sn-glycerol 3-phosphate. sn-Glycerol 3-phosphate + Acyl-CoA <=> 1-Acyl-sn-glycerol 3-phosphate + CoA (R00851, EC 2.3.1.15). Catalysed by glycerol-3-phosphate O-acyltransferase 3/4: 111792456, 111811730; glycerol-3-phosphate acyltransferase: 111778798, GPAT6 (111791517), GPAT1 (111793039), 111800026, GPAT5 (111804406), 111807447, 111807454, 111811373.
  sn-Glycerol 3-phosphate <=> 2-Acyl-sn-glycerol 3-phosphate. sn-Glycerol 3-phosphate + Acyl-CoA <=> 2-Acyl-sn-glycerol 3-phosphate + CoA (R06872, EC 2.3.1.198). Catalysed by glycerol-3-phosphate acyltransferase: 111778798, GPAT6, GPAT1, 111800026, GPAT5, 111807447, 111807454, 111811373.
  D-Ribulose 5-phosphate <=> D-Xylulose 5-phosphate (R01529, EC 5.1.3.1). Catalysed by ribulose-phosphate 3-epimerase: 111783213, 111785715, 111803638, 111809396.
  4-Hydroxy-3-polyprenylbenzoate <=> 3,4-Dihydroxy-5-polyprenylbenzoate. 4-Hydroxy-3-polyprenylbenzoate + 2 Reduced [2Fe-2S] ferredoxin + Oxygen + 2 H+ <=> 3,4-Dihydroxy-5-polyprenylbenzoate + 2 Oxidized [2Fe-2S] ferredoxin + H2O (R08770, EC 1.14.15.45). Catalysed by 4-hydroxy-3-polyprenylbenzoate 5-hydroxylase / 2-methoxy-6-polyprenylphenol 4-hydroxylase: 111810688.
  3,4-Dihydroxy-5-polyprenylbenzoate <=> 3-Methoxy-4-hydroxy-5-polyprenylbenzoate. 3,4-Dihydroxy-5-polyprenylbenzoate + S-Adenosyl-L-methionine <=> 3-Methoxy-4-hydroxy-5-polyprenylbenzoate + S-Adenosyl-L-homocysteine (R08771, EC 2.1.1.114). Catalysed by polyprenyldihydroxybenzoate methyltransferase / 3-demethylubiquinol 3-O-methyltransferase: COQ3 (111794669).
  3-Methoxy-4-hydroxy-5-polyprenylbenzoate <=> 2-Polyprenyl-6-methoxyphenol. 3-Methoxy-4-hydroxy-5-polyprenylbenzoate <=> 2-Polyprenyl-6-methoxyphenol + CO2 (R08772, EC 4.1.1.130). Catalysed by 4-hydroxy-3-methoxy-5-polyprenylbenzoate decarboxylase: 111798718, 111805456.
  2-Polyprenyl-6-methoxyphenol <=> 2-Polyprenyl-6-methoxy-1,4-benzoquinone. 2-Polyprenyl-6-methoxyphenol + Oxygen <=> 2-Polyprenyl-6-methoxy-1,4-benzoquinone + H2O (R08773, EC 1.14.13.-). Catalysed by 4-hydroxy-3-polyprenylbenzoate 5-hydroxylase / 2-methoxy-6-polyprenylphenol 4-hydroxylase: 111810688.
  2-Polyprenyl-6-methoxy-1,4-benzoquinone <=> 2-Polyprenyl-3-methyl-6-methoxy-1,4-benzoquinone. 2-Polyprenyl-6-methoxy-1,4-benzoquinone + S-Adenosyl-L-methionine <=> 2-Polyprenyl-3-methyl-6-methoxy-1,4-benzoquinone + S-Adenosyl-L-homocysteine (R08774). Catalysed by 2-methoxy-6-polyprenyl-1,4-benzoquinol methylase: 111783724, 111793555.
  2-Polyprenyl-3-methyl-5-hydroxy-6-methoxy-1,4-benzoquinone <=> Ubiquinone. 2-Polyprenyl-3-methyl-5-hydroxy-6-methoxy-1,4-benzoquinone + S-Adenosyl-L-methionine <=> Ubiquinone + S-Adenosyl-L-homocysteine (R08781, EC 2.1.1.64). Catalysed by polyprenyldihydroxybenzoate methyltransferase / 3-demethylubiquinol 3-O-methyltransferase: COQ3.
  D-Fructose 6-phosphate <=> D-Fructose 1,6-bisphosphate. ATP + D-Fructose 6-phosphate <=> ADP + D-Fructose 1,6-bisphosphate (R00756, EC 2.7.1.11). Catalysed by 6-phosphofructokinase 1: 111779813, 111780304, 111780677, 111788689, 111793951, PFK2 (111804266), 111809801.
  D-Fructose 1,6-bisphosphate <=> Glycerone phosphate + D-Glyceraldehyde 3-phosphate (R01068, EC 4.1.2.13). Catalysed by fructose-bisphosphate aldolase, class I: 111776953, 111781867, 111784315, 111784549, 111786486, 111787723, 111791807, 111795850, 111797149, 111800274, 111803562, 111808343.
  D-Glyceraldehyde 3-phosphate <=> Glycerone phosphate (R01015, EC 5.3.1.1). Catalysed by triosephosphate isomerase (TIM): 111776843, 111777427, 111794477, 111794478, 111795181.
  D-Glyceraldehyde 3-phosphate <=> 3-Phospho-D-glyceroyl phosphate. D-Glyceraldehyde 3-phosphate + Orthophosphate + NAD+ <=> 3-Phospho-D-glyceroyl phosphate + NADH + H+ (R01061, EC 1.2.1.12). Catalysed by glyceraldehyde 3-phosphate dehydrogenase (phosphorylating): 111776302, 111777887, 111782639, 111782640, 111792637, 111794774, 111802536, 111802537, 111808987, 111808990, 111811116.
  D-Glyceraldehyde 3-phosphate + D-Fructose 6-phosphate <=> D-Erythrose 4-phosphate + D-Xylulose 5-phosphate. D-Fructose 6-phosphate + D-Glyceraldehyde 3-phosphate <=> D-Erythrose 4-phosphate + D-Xylulose 5-phosphate (R01067, EC 2.2.1.1). Catalysed by transketolase: 111790597, 111800488, 111806947.
  D-Glyceraldehyde 3-phosphate + Sedoheptulose 7-phosphate <=> D-Xylulose 5-phosphate + D-Ribose 5-phosphate. Sedoheptulose 7-phosphate + D-Glyceraldehyde 3-phosphate <=> D-Ribose 5-phosphate + D-Xylulose 5-phosphate (R01641, EC 2.2.1.1). Catalysed by transketolase: 111790597, 111800488, 111806947.
  D-Ribose 5-phosphate <=> 5-Phospho-alpha-D-ribose 1-diphosphate. ATP + D-Ribose 5-phosphate <=> AMP + 5-Phospho-alpha-D-ribose 1-diphosphate (R01049, EC 2.7.6.1). Catalysed by ribose-phosphate pyrophosphokinase: 111784699, 111795285, 111810583, 111811340.
  D-Ribose 5-phosphate <=> D-Ribulose 5-phosphate (R01056, EC 5.3.1.6). Catalysed by ribose 5-phosphate isomerase A: 111777246, 111784752, 111785349, 111785434, 111785559, 111785796, 111787087, 111789934, 111798831, 111801743, 111804947, 111809249.
  D-Glyceraldehyde 3-phosphate + Sedoheptulose 7-phosphate <=> D-Erythrose 4-phosphate + D-Fructose 6-phosphate. Sedoheptulose 7-phosphate + D-Glyceraldehyde 3-phosphate <=> D-Erythrose 4-phosphate + D-Fructose 6-phosphate (R08575, EC 2.2.1.2). Catalysed by transaldolase: 111791070, 111795943, 111800373.
  D-Fructose 6-phosphate <=> D-Fructose 1,6-bisphosphate. D-Fructose 1,6-bisphosphate + H2O <=> D-Fructose 6-phosphate + Orthophosphate (R00762, EC 3.1.3.11). Catalysed by fructose-1,6-bisphosphatase I: 111781510, 111782221, FBP (111787633), 111797519, 111803306, 111811144.
  D-Fructose 6-phosphate <=> D-Fructose 1,6-bisphosphate. Diphosphate + D-Fructose 6-phosphate <=> Orthophosphate + D-Fructose 1,6-bisphosphate (R00764, EC 2.7.1.90). Catalysed by diphosphate-dependent phosphofructokinase: 111779189, 111782207, 111783380, 111787948, 111788981, 111803962.
  2-Oxoadipate <=> Glutaryl-CoA. 2-Oxoadipate + CoA + NAD+ <=> Glutaryl-CoA + CO2 + NADH + H+ (R01933, EC 1.2.1.-). Catalysed by dihydrolipoyl dehydrogenase: 111778603, 111790770, 111800316, 111807385; 2-oxoglutarate dehydrogenase E2 component (dihydrolipoamide succinyltransferase): 111788606, 111797006.
  L-2-Aminoadipate 6-semialdehyde <=> N6-(L-1,3-Dicarboxypropyl)-L-lysine. N6-(L-1,3-Dicarboxypropyl)-L-lysine + NAD+ + H2O <=> L-Glutamate + L-2-Aminoadipate 6-semialdehyde + NADH + H+ (R02313, EC 1.5.1.9). Catalysed by alpha-aminoadipic semialdehyde synthase: 111780162, 111793871.
  N6-(L-1,3-Dicarboxypropyl)-L-lysine <=> L-Lysine. N6-(L-1,3-Dicarboxypropyl)-L-lysine + NADP+ + H2O <=> L-Lysine + 2-Oxoglutarate + NADPH + H+ (R00716, EC 1.5.1.8). Catalysed by alpha-aminoadipic semialdehyde synthase: 111780162, 111793871.
  L-2-Aminoadipate <=> L-2-Aminoadipate 6-semialdehyde. L-2-Aminoadipate 6-semialdehyde + NAD+ + H2O <=> L-2-Aminoadipate + NADH + H+ (R03102, EC 1.2.1.31). Catalysed by aldehyde dehydrogenase family 7 member A1: ALDH7B4.
  L-2-Aminoadipate <=> L-2-Aminoadipate 6-semialdehyde. L-2-Aminoadipate 6-semialdehyde + NADP+ + H2O <=> L-2-Aminoadipate + NADPH + H+ (R03103, EC 1.2.1.31). Catalysed by aldehyde dehydrogenase family 7 member A1: ALDH7B4.
  Indole <=> L-Tryptophan. L-Serine + Indole <=> L-Tryptophan + H2O (R00674, EC 4.2.1.20). Catalysed by tryptophan synthase alpha chain: 111791504, 111811922; tryptophan synthase beta chain: 111788804, 111802501; tryptophan synthase beta chain: TSBTYPE2.
  S-Adenosyl-L-methionine <=> S-Adenosylmethioninamine. S-Adenosyl-L-methionine + H+ <=> S-Adenosylmethioninamine + CO2 (R00178, EC 4.1.1.50). Catalysed by S-adenosylmethionine decarboxylase: 111779107, 111784875, 111788043, 111789664, 111790613, 111798090, 111805546, BUD2 (111807517).
  Gibberellin A9 <=> Gibberellin A51. Gibberellin A9 + 2-Oxoglutarate + Oxygen <=> Gibberellin A51 + Succinate + CO2 (R06337, EC 1.14.11.13). Catalysed by gibberellin 2beta-dioxygenase: 111778704, 111778979, 111781905, 111782673, GA2OX8 (111783441), 111783812, 111791077, 111793526, 111802316, ATGA2OX3 (111804480), 111805627, 111805971, 111806423, 111809748.
  Gibberellin A51 <=> Gibberellin A51-catabolite (R06343, EC 1.14.11.13). Catalysed by gibberellin 2beta-dioxygenase: 111778704, 111778979, 111781905, 111782673, GA2OX8, 111783812, 111791077, 111793526, 111802316, ATGA2OX3, 111805627, 111805971, 111806423, 111809748.
  L-Arginine <=> Urea + L-Ornithine. L-Arginine + H2O <=> L-Ornithine + Urea (R00551, EC 3.5.3.1). Catalysed by arginase: 111779084, 111807154.
  L-Arginine <=> Agmatine. L-Arginine <=> Agmatine + CO2 (R00566, EC 4.1.1.19). Catalysed by arginine decarboxylase: 111776707, ADC2 (111794938).
  Agmatine <=> N-Carbamoylputrescine. Agmatine + H2O <=> N-Carbamoylputrescine + Ammonia (R01416, EC 3.5.3.12). Catalysed by agmatine deiminase: EMB1873 (111793083).
  Isocitrate <=> 2-Oxoglutarate. Isocitrate + NAD+ <=> 2-Oxoglutarate + CO2 + NADH + H+ (R00709, EC 1.1.1.41). Catalysed by isocitrate dehydrogenase (NAD+): 111777810, 111781881, 111782057, 111795917, 111803747, 111804417.
  Isocitrate <=> Oxalosuccinate. Isocitrate + NADP+ <=> Oxalosuccinate + NADPH + H+ (R01899, EC 1.1.1.42). Catalysed by isocitrate dehydrogenase: 111779489, 111808785.
  Oxalosuccinate <=> 2-Oxoglutarate. Oxalosuccinate <=> 2-Oxoglutarate + CO2 (R00268, EC 1.1.1.42). Catalysed by isocitrate dehydrogenase: 111779489, 111808785.
  (S)-Malate <=> Fumarate. (S)-Malate <=> Fumarate + H2O (R01082, EC 4.2.1.2). Catalysed by fumarate hydratase, class II: FUM1 (111789428), 111791680.
  D-Glucose 1-phosphate <=> ADP-glucose. ADP-glucose + H2O <=> AMP + D-Glucose 1-phosphate (R00951, EC 3.6.1.21). Catalysed by ADP-sugar diphosphatase: NUDX14 (111808124).
  D-Glucose 1-phosphate <=> alpha-D-Glucose 6-phosphate (R00959, EC 5.4.2.2). Catalysed by phosphoglucomutase: 111795557, 111802614, PGM3 (111808311), 111808702.
  alpha-D-Glucose 6-phosphate <=> beta-D-Glucose 6-phosphate (R02739, EC 5.1.3.15, 5.3.1.9). Catalysed by glucose-6-phosphate 1-epimerase: 111786508, 111790192, 111793358, 111798647, 111799616, 111804908, 111805039, 111810626; glucose-6-phosphate isomerase: 111798623, PGI1 (111798636), 111805518.
  beta-D-Glucose 6-phosphate <=> D-Glucono-1,5-lactone 6-phosphate. beta-D-Glucose 6-phosphate + NADP+ <=> D-Glucono-1,5-lactone 6-phosphate + NADPH + H+ (R02736, EC 1.1.1.363, 1.1.1.49). Catalysed by glucose-6-phosphate 1-dehydrogenase: 111792728, 111803406, 111804002, G6PD4 (111804722).
  D-Glucono-1,5-lactone 6-phosphate <=> 6-Phospho-D-gluconate. D-Glucono-1,5-lactone 6-phosphate + H2O <=> 6-Phospho-D-gluconate (R02035, EC 3.1.1.31). Catalysed by 6-phosphogluconolactonase: 111793413, 111793431, 111795651, 111802333, 111808083, 111809206, 111810196.
  6-Phospho-D-gluconate <=> D-Ribulose 5-phosphate. 6-Phospho-D-gluconate + NADP+ <=> D-Ribulose 5-phosphate + CO2 + NADPH + H+ (R01528, EC 1.1.1.44). Catalysed by 6-phosphogluconate dehydrogenase: 111787567, 111789166, 111790163, 111808792, 111810159.
  6-Phospho-D-gluconate <=> D-Ribulose 5-phosphate. 6-Phospho-D-gluconate + NAD+ <=> D-Ribulose 5-phosphate + CO2 + NADH + H+ (R10221, EC 1.1.1.343). Catalysed by 6-phosphogluconate dehydrogenase: 111787567, 111789166, 111790163, 111808792, 111810159.
  beta-D-Glucose 6-phosphate <=> D-Glucono-1,5-lactone 6-phosphate. beta-D-Glucose 6-phosphate + NAD+ <=> D-Glucono-1,5-lactone 6-phosphate + NADH + H+ (R10907, EC 1.1.1.363). Catalysed by glucose-6-phosphate 1-dehydrogenase: 111792728, 111803406, 111804002, G6PD4.
  alpha-D-Glucose 6-phosphate <=> beta-D-Fructose 6-phosphate (R02740, EC 5.3.1.9). Catalysed by glucose-6-phosphate isomerase: 111798623, PGI1, 111805518.
  alpha-D-Glucose 6-phosphate <=> D-Fructose 6-phosphate (R13199, EC 5.3.1.9). Catalysed by glucose-6-phosphate isomerase: 111798623, PGI1, 111805518.
  D-Glucose 1-phosphate <=> D-Glucose 6-phosphate (R08639, EC 5.4.2.2). Catalysed by phosphoglucomutase: 111795557, 111802614, PGM3, 111808702.
  D-Glucose 6-phosphate <=> D-Glucose. ATP + D-Glucose <=> ADP + D-Glucose 6-phosphate (R00299, EC 2.7.1.1). Catalysed by hexokinase: 111777790, 111780007, 111780365, 111792250, 111792665, 111794881, HXK3 (111797133), 111798227, HKL3 (111803143), 111805175.
  D-Gluconic acid <=> 6-Phospho-D-gluconate. ATP + D-Gluconic acid <=> ADP + 6-Phospho-D-gluconate (R01737, EC 2.7.1.12). Catalysed by gluconokinase: 111794738.
  D-Glucose 6-phosphate <=> D-Fructose 6-phosphate (R00771, EC 5.3.1.9). Catalysed by glucose-6-phosphate isomerase: 111798623, PGI1, 111805518.
  D-Glucose 6-phosphate <=> 1D-myo-Inositol 3-phosphate (R07324, EC 5.5.1.4). Catalysed by myo-inositol-1-phosphate synthase: MIPS2 (111803477), 111804572, 111810438.
  1D-myo-Inositol 3-phosphate <=> myo-Inositol. 1D-myo-Inositol 3-phosphate + H2O <=> myo-Inositol + Orthophosphate (R01187, EC 3.1.3.25). Catalysed by myo-inositol-1(or 4)-monophosphatase: IMPL1 (111783423); inositol-phosphate phosphatase / L-galactose 1-phosphate phosphatase: 111782853, 111785922, 111785977, 111801415, 111803740; inositol-phosphate phosphatase / L-galactose 1-phosphate phosphatase / histidinol-phosphatase: IMPL2.
  1D-myo-Inositol 3-phosphate <=> myo-Inositol. ATP + myo-Inositol <=> ADP + 1D-myo-Inositol 3-phosphate (R07279, EC 2.7.1.64). Catalysed by 1D-myo-inositol 3-kinase: 111782468, 111787516.
  Starch <=> D-Glucose 1-phosphate. Starch + Orthophosphate <=> Amylose + D-Glucose 1-phosphate (R02111, EC 2.4.1.1). Catalysed by glycogen phosphorylase: PHS2 (111777292), 111783080, 111788028, 111801824; 4-alpha-glucanotransferase: DPE1 (111777441), DPE2 (111803321).
  Starch <=> Maltose + Dextrin. Starch <=> Dextrin + Maltose (R02112, EC 3.2.1.1, 3.2.1.2). Catalysed by alpha-amylase: 111787882, AMY1 (111797372), 111798640, 111802209; beta-amylase: 111778565, 111790317, 111793681, 111800363, 111800647, 111803351, 111806887, 111807732, 111809889, 111810557, 111811353.
  Maltodextrin <=> Maltose. Maltodextrin + H2O <=> Maltose (R11262, EC 3.2.1.1, 3.2.1.2). Catalysed by alpha-amylase: 111787882, AMY1, 111798640, 111802209; beta-amylase: 111778565, 111790317, 111793681, 111800363, 111800647, 111803351, 111806887, 111807732, 111809889, 111810557, 111811353.
  alpha,alpha-Trehalose <=> D-Glucose. alpha,alpha-Trehalose + H2O <=> 2 D-Glucose (R00010, EC 3.2.1.28). Catalysed by alpha,alpha-trehalase: TRE1 (111795975).
  Naringenin <=> Eriodictyol. Naringenin + [Reduced NADPH---hemoprotein reductase] + Oxygen <=> Eriodictyol + [Oxidized NADPH---hemoprotein reductase] + H2O (R02442, EC 1.14.14.82). Catalysed by flavonoid 3'-monooxygenase: TT7 (111792334).
  Eriodictyol <=> Taxifolin. Eriodictyol + 2-Oxoglutarate + Oxygen <=> Taxifolin + Succinate + CO2 (R03640, EC 1.14.11.9). Catalysed by naringenin 3-dioxygenase: F3H, 111809659.
  Taxifolin <=> Quercetin. Taxifolin + 2-Oxoglutarate + Oxygen <=> Quercetin + Succinate + CO2 + H2O (R02160, EC 1.14.20.6). Catalysed by flavonol synthase: 111780272, 111809053.
  Isoquercitrin <=> Quercetin 3-O-beta-D-glucosyl-(1->2)-beta-D-glucoside. Isoquercitrin + UDP-glucose <=> Quercetin 3-O-beta-D-glucosyl-(1->2)-beta-D-glucoside + UDP (R06812, EC 2.4.1.239). Catalysed by flavonol-3-O-glucoside/galactoside glucosyltransferase: 111787004, 111792916, 111811698.
  Dihydromyricetin <=> Myricetin. Dihydromyricetin + 2-Oxoglutarate + Oxygen <=> Myricetin + Succinate + CO2 + H2O (R06539, EC 1.14.20.6). Catalysed by flavonol synthase: 111780272, 111809053.
  Pentahydroxyflavanone <=> Dihydromyricetin. Pentahydroxyflavanone + 2-Oxoglutarate + Oxygen <=> Dihydromyricetin + Succinate + CO2 (R05039, EC 1.14.11.9). Catalysed by naringenin 3-dioxygenase: F3H, 111809659.
  Apigenin <=> Luteolin. Apigenin + [Reduced NADPH---hemoprotein reductase] + Oxygen <=> Luteolin + [Oxidized NADPH---hemoprotein reductase] + H2O (R06537, EC 1.14.14.82). Catalysed by flavonoid 3'-monooxygenase: TT7.
  O-Succinyl-L-homoserine <=> Succinate + L-Cystathionine. O-Succinyl-L-homoserine + L-Cysteine <=> L-Cystathionine + Succinate (R03260, EC 2.5.1.48). Catalysed by cystathionine gamma-synthase: 111785529, 111791156, 111793706.
  Succinate <=> Succinyl-CoA. GTP + Succinate + CoA <=> GDP + Orthophosphate + Succinyl-CoA (R00432, EC 6.2.1.4). Catalysed by succinyl-CoA synthetase alpha subunit: 111783372, 111802423; succinyl-CoA synthetase beta subunit: 111778409.
  Succinate <=> Succinyl-CoA. ITP + Succinate + CoA <=> IDP + Orthophosphate + Succinyl-CoA (R00727, EC 6.2.1.4). Catalysed by succinyl-CoA synthetase alpha subunit: 111783372, 111802423; succinyl-CoA synthetase beta subunit: 111778409.
  Succinate <=> Fumarate. Quinone + Succinate <=> Hydroquinone + Fumarate (R02164, EC 1.3.5.1). Catalysed by succinate dehydrogenase (ubiquinone) flavoprotein subunit: SDH1-1 (111810124); succinate dehydrogenase (ubiquinone) iron-sulfur subunit: 111790698, SDH2-3 (111791586), 111793283.
  L-Threonine <=> Glycine. L-Threonine <=> Glycine + Acetaldehyde (R00751, EC 4.1.2.48). Catalysed by threonine aldolase: 111786528, 111792612, 111794031, 111799282.
  L-Threonine <=> 2-Oxobutanoate. L-Threonine <=> 2-Oxobutanoate + Ammonia (R00996, EC 4.3.1.19). Catalysed by threonine dehydratase: 111781481, 111803084, 111803317, 111804339.
  Daidzein <=> 2'-Hydroxydaidzein. Daidzein + [Reduced NADPH---hemoprotein reductase] + Oxygen <=> 2'-Hydroxydaidzein + [Oxidized NADPH---hemoprotein reductase] + H2O (R06606, EC 1.14.14.90). Catalysed by isoflavone/4'-methoxyisoflavone 2'-hydroxylase: 111777333, 111803141, 111803665.
  Pseudobaptigenin <=> 2',7-Dihydroxy-4',5'-methylenedioxyisoflavone. Pseudobaptigenin + [Reduced NADPH---hemoprotein reductase] + Oxygen <=> 2',7-Dihydroxy-4',5'-methylenedioxyisoflavone + [Oxidized NADPH---hemoprotein reductase] + H2O (R07746, EC 1.14.14.90). Catalysed by isoflavone/4'-methoxyisoflavone 2'-hydroxylase: 111777333, 111803141, 111803665.
  Abscisate <=> 8'-Hydroxyabscisate. Abscisate + [Reduced NADPH---hemoprotein reductase] + Oxygen <=> 8'-Hydroxyabscisate + [Oxidized NADPH---hemoprotein reductase] + H2O (R07202, EC 1.14.14.137). Catalysed by (+)-abscisic acid 8'-hydroxylase: CYP707A2 (111787110), 111788762, 111790974, 111792754, 111805623, 111810919, 111811273.
  dTDP-L-rhamnose <=> dTDP-4-oxo-6-deoxy-D-glucose. dTDP-L-rhamnose + NADP+ <=> dTDP-4-oxo-6-deoxy-D-glucose + NADPH + H+ (R08935, EC 1.1.1.-). Catalysed by 3,5-epimerase/4-reductase: 111795697, 111808131.
  (6E)-8-Hydroxygeraniol <=> (6E)-8-Oxogeranial. (6E)-8-Hydroxygeraniol + 2 NADP+ <=> (6E)-8-Oxogeranial + 2 NADPH + 2 H+ (R08499, EC 1.1.1.324). Catalysed by 8-hydroxygeraniol dehydrogenase: 111803046.
  Geranyl diphosphate <=> all-trans-Nonaprenyl diphosphate. Geranyl diphosphate + 7 Isopentenyl diphosphate <=> all-trans-Nonaprenyl diphosphate + 7 Diphosphate (R09250, EC 2.5.1.84). Catalysed by all-trans-nonaprenyl-diphosphate synthase: SPS1, 111810913.
  delta-Carotene <=> epsilon-Carotene (R07840, EC 5.5.1.18). Catalysed by lycopene epsilon-cyclase: 111799301, 111805864.
  beta-Carotene <=> 9-cis-beta-Carotene (R10282, EC 5.2.1.14). Catalysed by beta-carotene isomerase: 111776466, 111795870.
  9-cis-beta-Carotene <=> 9-cis-10'-Apo-beta-carotenal. 9-cis-beta-Carotene + Oxygen <=> 9-cis-10'-Apo-beta-carotenal + beta-Ionone (R10557, EC 1.13.11.68). Catalysed by 9-cis-beta-carotene 9',10'-cleaving dioxygenase: CCD7 (111807045).
  9-cis-10'-Apo-beta-carotenal <=> Carlactone. 9-cis-10'-Apo-beta-carotenal + 2 Oxygen <=> Carlactone + (2E,4E,6E)-7-Hydroxy-4-methylhepta-2,4,6-trienal (R10558, EC 1.13.11.69). Catalysed by carlactone synthase / all-trans-10'-apo-beta-carotenal 13,14-cleaving dioxygenase: 111799272, 111805686.
  Links Echinenone and 3'-Hydroxyechinenone. Echinenone + 2 Reduced ferredoxin + H+ + Oxygen <=> 3'-Hydroxyechinenone + 2 Oxidized ferredoxin + H2O (R07561, EC 1.14.15.24). Catalysed by beta-carotene 3-hydroxylase: 111801653, 111808948, 111809669.
  Links 3'-Hydroxyechinenone and Adonixanthin. 3'-Hydroxyechinenone + 2 Reduced ferredoxin + H+ + Oxygen <=> Adonixanthin + 2 Oxidized ferredoxin + H2O (R07569, EC 1.14.15.24). Catalysed by beta-carotene 3-hydroxylase: 111801653, 111808948, 111809669.
  Echinenone <=> 3-Hydroxyechinenone. Echinenone + 2 Reduced ferredoxin + H+ + Oxygen <=> 3-Hydroxyechinenone + 2 Oxidized ferredoxin + H2O (R07562, EC 1.14.15.24). Catalysed by beta-carotene 3-hydroxylase: 111801653, 111808948, 111809669.
  3-Hydroxyechinenone <=> Adonixanthin. 3-Hydroxyechinenone + 2 Reduced ferredoxin + H+ + Oxygen <=> Adonixanthin + 2 Oxidized ferredoxin + H2O (R07570, EC 1.14.15.24). Catalysed by beta-carotene 3-hydroxylase: 111801653, 111808948, 111809669.
  Violaxanthin <=> Capsorubin (R07320, EC 5.3.99.8). Catalysed by capsanthin/capsorubin synthase: 111784091.
  Antheraxanthin <=> Capsanthin (R07321, EC 5.3.99.8). Catalysed by capsanthin/capsorubin synthase: 111784091.
  Dihydrokaempferol <=> Taxifolin. Dihydrokaempferol + [Reduced NADPH---hemoprotein reductase] + Oxygen <=> Taxifolin + [Oxidized NADPH---hemoprotein reductase] + H2O (R03124, EC 1.14.14.82). Catalysed by flavonoid 3'-monooxygenase: TT7.
  Dihydrokaempferol <=> Kaempferol. Dihydrokaempferol + 2-Oxoglutarate + Oxygen <=> Kaempferol + Succinate + CO2 + H2O (R03126, EC 1.14.20.6). Catalysed by flavonol synthase: 111780272, 111809053.
  Kaempferol <=> Quercetin. Kaempferol + [Reduced NADPH---hemoprotein reductase] + Oxygen <=> Quercetin + [Oxidized NADPH---hemoprotein reductase] + H2O (R06538, EC 1.14.14.82). Catalysed by flavonoid 3'-monooxygenase: TT7.
  Kaempferol 3-O-glucoside <=> Kaempferol 3-O-beta-D-glucosyl-(1->2)-beta-D-glucoside. Kaempferol 3-O-glucoside + UDP-glucose <=> Kaempferol 3-O-beta-D-glucosyl-(1->2)-beta-D-glucoside + UDP (R06804, EC 2.4.1.239). Catalysed by flavonol-3-O-glucoside/galactoside glucosyltransferase: 111787004, 111792916, 111811698.

Name of this pathway: Biosynthesis of secondary metabolites - Cucurbita pepo subsp. pepo (vegetable marrow)
KEGG pathway cpep01110
